One subsystem of SRR9274743.asm1 (Gibbons-Lab/2021_microbiome_course_data), a genome-scale metabolic model of an organism or community that the file does not name: 11 reactions and 5 genes.
The model file names no subsystems; reactions are grouped by the subsystem or pathway that their identifiers have in BiGG, VMH, KEGG or MetaCyc, so a group may be only a fragment of its pathway.

1. Murein D,D-carboxypeptidase (murein5p4p) (periplasm), EC 3.4.16.4
   H2O + Two linked disacharide pentapeptide and tetrapeptide murein units (uncrosslinked, middle of chain) -> D-Alanine + Two linked disacharide tetrapeptide murein units (uncrosslinked, middle of chain)  (periplasm)

2. Murein L,D-carboxypeptidase (murein4p4p) (periplasm), EC 3.4.17.13
   H2O + Two linked disacharide tetrapeptide murein units (uncrosslinked, middle of chain) -> D-Alanine + Two linked disacharide tetrapeptide and tripeptide murein units (uncrosslinked, middle of chain)  (periplasm)

3. Murein L,D-carboxypeptidase (murein4p3p) (periplasm), EC 3.4.17.13
   H2O + Two linked disacharide tetrapeptide and tripeptide murein units (uncrosslinked, middle of chain) -> D-Alanine + Two linked disacharide tripeptide murein units (uncrosslinked, middle of chain)  (periplasm)

4. Murein D,D-carboxypeptidase (murein5p3p) (periplasm), EC 3.4.16.4
   H2O + Two linked disacharide pentapeptide and tripeptide murein units (uncrosslinked, middle of chain) -> D-Alanine + Two linked disacharide tetrapeptide and tripeptide murein units (uncrosslinked, middle of chain)  (periplasm)

5. Murein polymerizing transglycosylase
   2 Undecaprenyl-diphospho-N-acetylmuramoyl-(N-acetylglucosamine)-L-ala-D-glu-meso-2,6-diaminopimeloyl-D-ala-D-ala [cytosol] -> 2 H+ [cytosol] + Two linked disacharide pentapeptide murein units (uncrosslinked, middle of chain) [periplasm] + 2 Undecaprenyl diphosphate [cytosol]
   Genes: k141_721_50 or k141_828_31 or k141_828_39 or (k141_721_46 and k141_721_50) or (k141_721_50 and k141_828_31) or (k141_721_50 and k141_828_39)

6. Murein crosslinking transpeptidase 1A:(A2pm->D-ala) (periplasm)
   Two linked disacharide pentapeptide murein units (uncrosslinked, middle of chain) -> D-Alanine + Two disacharide linked murein units, pentapeptide crosslinked tetrapeptide (A2pm->D-ala) (middle of chain)  (periplasm)
   Genes: k141_1881_7 or k141_721_46 or k141_828_31 or k141_828_39

7. Murein crosslinking transpeptidase 1B:(A2pm->A2pm) (periplasm)
   Two linked disacharide pentapeptide murein units (uncrosslinked, middle of chain) -> D-Alanyl-D-alanine + Two disacharide linked murein units, pentapeptide corsslinked tripeptide (A2pm->A2pm) (middle of chain)  (periplasm)
   Genes: k141_1881_7 or k141_721_46 or k141_828_31 or k141_828_39

8. Murein L,D-carboxypeptidase (murein5px3p) (periplasm), EC 3.4.17.13
   H2O + Two disacharide linked murein units, pentapeptide corsslinked tripeptide (A2pm->A2pm) (middle of chain) -> D-Alanyl-D-alanine + Two disacharide linked murein units, tripeptide crosslinked tripeptide (A2pm->A2pm) (middle of chain)  (periplasm)

9. Murein polymerizing transglycosylase 2 (three linked units)
   Two linked disacharide pentapeptide murein units (uncrosslinked, middle of chain) [periplasm] + Undecaprenyl-diphospho-N-acetylmuramoyl-(N-acetylglucosamine)-L-ala-D-glu-meso-2,6-diaminopimeloyl-D-ala-D-ala [cytosol] -> H+ [cytosol] + Three linked disacharide pentapeptide murein units (uncrosslinked, middle of chain) [periplasm] + Undecaprenyl diphosphate [cytosol]
   Genes: k141_721_50 or k141_828_31 or k141_828_39 or (k141_721_46 and k141_721_50) or (k141_721_50 and k141_828_31) or (k141_721_50 and k141_828_39)

10. Murein crosslinking transpeptidase 1A:(A2pm->D-ala) (periplasm)
   Three linked disacharide pentapeptide murein units (uncrosslinked, middle of chain) -> 2 D-Alanine + Three disacharide linked murein units (pentapeptide crosslinked tetrapeptide (A2pm->D-ala) tetrapeptide corsslinked tetrapeptide (A2pm->D-ala)) (middle of chain)  (periplasm)
   Genes: k141_1881_7 or k141_721_46 or k141_828_31 or k141_828_39

11. Murein D,D-carboxypeptidase (murein5px4px4p) (periplasm), EC 3.4.16.4
   H2O + Three disacharide linked murein units (pentapeptide crosslinked tetrapeptide (A2pm->D-ala) tetrapeptide corsslinked tetrapeptide (A2pm->D-ala)) (middle of chain) -> D-Alanine + Three disacharide linked murein units (tetrapeptide crosslinked tetrapeptide (A2pm->D-ala) & tetrapeptide corsslinked tetrapeptide (A2pm->D-ala)) (middle of chain)  (periplasm)

Subsystem: Murein Biosynthesis